One subsystem of AGORA2 Escherichia coli 2860650, a genome-scale metabolic model of Escherichia coli 2860650, version 2.01: 7 reactions and 6 genes.

reaction | equation | compartment | EC | gene rule | PMID
carbamate hydro-lyase | Cyanate + H2O -> Carbamate | cytosol | 4.2.1.104 | EC2860650_RS03535 or WP_000616241.1 | -
carbamate hydro-lyase | Carbamate + 2 H+ <-> CO2 + Ammonium | cytosol | 4.2.1.104 | WP_000616241.1 or EC2860650_RS03535 | -
Cyanate C-N-lyase | Cyanate + H+ + Bicarbonate <-> Carbamate + CO2 | cytosol | - | EC2860650_RS03535 or WP_000616241.1 | -
NADH:hydroxylamine oxidoreductase | H2O + NAD+ + Ammonium <-> 2 H+ + Hydroxylamine + NADH | cytosol | - | WP_000458817.1 or EC2860650_RS06530 | -
nitric oxide dioxygenase | NADH + 2 Nitric oxide + 2 O2 -> H+ + NAD+ + 2 Nitrate | cytosol | 1.14.12.17 | 1116022.3.3082_88.peg | -
nitric oxide dioxygenase | NADPH + 2 Nitric oxide + 2 O2 -> H+ + NADP+ + 2 Nitrate | cytosol | 1.14.12.17 | 1116022.3.3082_88.peg | -
Ureidoglycolate hydrolase | H2O + 2 H+ + (-)-Ureidoglycolate -> CO2 + glyoxylate + 2 Ammonium | cytosol | 3.5.3.19 | EC2860650_RS04375 | -

Subsystem: Nitrogen metabolism